Purine catabolism in Escherichia coli KTE38
Subsystem of AGORA2 Escherichia coli KTE38, a genome-scale metabolic model of Escherichia coli KTE38, version 2.01. It holds 16 reactions and 20 genes.

1. 5aizc decarboxylase, EC 4.1.1.21
   5-amino-1-(5-phospho-D-ribosyl)imidazole-4-carboxylate + H+ => 5-amino-1-(5-phospho-D-ribosyl)imidazole + CO2  (cytosol)
   Genes: (WG7_RS16200 and WG7_RS16205) or WG7_RS16205 or WG7_RS16200

2. 5-Hydroxyisourate amidohydrolase
   5-Hydroxyisourate + H2O <=> 5-Hydroxy-2-oxo-4-ureido-2,5-dihydro-1H-imidazole-5-carboxylate + H+  (cytosol)
   Genes: WG7_RS07620 or WP_000126543.1

3. Adenosine Deaminase, EC 3.5.4.4
   Adenosine + H2O + H+ => Inosine + Ammonium  (cytosol)
   Genes: WG7_RS11640 or WP_001571489.1

4. Purine-Nucleoside Phosphorylase (Inosine), EC 2.4.2.1, 2.4.2.15
   Inosine + phosphate <=> Hypoxanthine + alpha-D-Ribose 1-phosphate  (cytosol)
   Genes: WG7_RS25625 or WG7_RS04995 or (WP_000224879.1 or WP_000283882.1)

5. Purine-Nucleoside Phosphorylase (Deoxyinosine), EC 2.4.2.1, 2.4.2.4
   Deoxyinosine + phosphate <=> 2-Deoxy-D-ribose 1-phosphate + Hypoxanthine  (cytosol)
   Genes: WG7_RS25625 or WG7_RS04995 or (WP_000224879.1 or WP_000283882.1)

6. Purine-Nucleoside Phosphorylase (Deoxyadenosine), EC 2.4.2.1
   2-deoxyadenosine + phosphate <=> 2-Deoxy-D-ribose 1-phosphate + Adenine  (cytosol)
   Genes: WG7_RS25625 or WG7_RS04995 or (WP_000283882.1 or WP_000224879.1)

7. Purine-Nucleoside Phosphorylase (Deoxyguanosine), EC 2.4.2.1, 2.4.2.4
   Deoxyguanosine + phosphate <=> 2-Deoxy-D-ribose 1-phosphate + Guanine  (cytosol)
   Genes: WG7_RS25625 or WG7_RS04995 or (WP_000283882.1 or WP_000224879.1)

8. Guanine Deaminase, EC 3.5.4.3
   Guanine + H2O + H+ => Ammonium + Xanthine  (cytosol)
   Genes: WP_001571489.1 or WG7_RS11640

9. Xanthine phosphoribosyltransferase, reversible, EC 2.4.2.22, 2.4.2.8
   Diphosphate + Xanthosine 5-phosphate <=> 5-Phospho-alpha-D-ribose 1-diphosphate + Xanthine  (cytosol)
   Genes: WG7_RS24900 or WG7_RS17335 or WP_001291990.1

10. Purine-Nucleoside Phosphorylase (Guanosine), EC 2.4.2.1, 2.4.2.15
   Guanosine + phosphate <=> Guanine + alpha-D-Ribose 1-phosphate  (cytosol)
   Genes: WG7_RS25625 or WG7_RS04995 or (WP_000224879.1 or WP_000283882.1)

11. Purine nucleoside:orthophosphate ribosyltransferase
   Nebularine + phosphate <=> Purine + alpha-D-Ribose 1-phosphate  (cytosol)
   Genes: WP_000224879.1 or WP_000283882.1

12. adenosine hydrolase, EC 3.2.2.8
   Adenosine + H2O => Adenine + D-ribose  (cytosol)
   Genes: WG7_RS25380 or WG7_RS06175

13. allantoinase, EC 3.5.2.5
   Allantoin + H2O => allantoate + H+  (cytosol)
   Genes: WG7_RS16255

14. 5-Nucleotidase (IMP), EC 3.1.3.5, 3.1.3.99
   H2O + IMP => Inosine + phosphate  (cytosol)
   Genes: WG7_RS21315 or WG7_RS16415

15. ureidoglycolate dehydrogenase, EC 1.1.1.154
   NAD+ + (-)-Ureidoglycolate => H+ + NADH + Oxalureate  (cytosol)
   Genes: (WG7_RS16230 or WP_000214543.1) or (WP_000214543.1 or WG7_RS16230)

16. (S)-urdglyc[c]:nad[c]P+ oxidoreductase, EC 1.1.1.154
   NADP+ + (-)-Ureidoglycolate <=> H+ + NADPH + Oxalureate  (cytosol)
   Genes: (WP_000214543.1 or WG7_RS16230) or (WP_000214543.1 or WG7_RS16230)